SRR9220337.asm1 (Gibbons-Lab/2021_microbiome_course_data): Histidine metabolism
Organism: an organism or community that the file does not name
15 reactions and 15 genes.
The model file names no subsystems; reactions are grouped by the subsystem or pathway that their identifiers have in BiGG, VMH, KEGG or MetaCyc, so a group may be only a fragment of its pathway.

reaction | equation | compartment | EC | gene rule | PMID
Phosphoribosylpyrophosphate synthetase | ATP + Alpha-D-Ribose 5-phosphate <=> AMP + H+ + 5-Phospho-alpha-D-ribose 1-diphosphate | cytosol | 2.7.6.1 | k141_293_31 or k141_338_36 | -
ATP phosphoribosyltransferase | ATP + 5-Phospho-alpha-D-ribose 1-diphosphate => Diphosphate + 1-(5-Phosphoribosyl)-ATP | cytosol | 2.4.2.17 | k141_516_10 | -
Phosphoribosyl-ATP pyrophosphatase | H2O + 1-(5-Phosphoribosyl)-ATP => H+ + Diphosphate + 1-(5-Phosphoribosyl)-AMP | cytosol | 3.6.1.31 | k141_516_11 or k141_516_17 or k141_551_20 | -
Phosphoribosyl-AMP cyclohydrolase | H2O + 1-(5-Phosphoribosyl)-AMP => 1-(5-Phosphoribosyl)-5-[(5-phosphoribosylamino)methylideneamino]imidazole-4-carboxamide | cytosol | 3.5.4.19 | k141_516_11 or k141_516_17 | -
1-(5-phosphoribosyl)-5-[(5-phosphoribosylamino)methylideneamino)imidazole-4-carboxamide isomerase | 1-(5-Phosphoribosyl)-5-[(5-phosphoribosylamino)methylideneamino]imidazole-4-carboxamide <=> 5-[(5-phospho-1-deoxyribulos-1-ylamino)methylideneamino]-1-(5-phosphoribosyl)imidazole-4-carboxamide | cytosol | 5.3.1.16 | k141_516_15 | -
Imidazole-glycerol-3-phosphate synthase | L-Glutamine + 5-[(5-phospho-1-deoxyribulos-1-ylamino)methylideneamino]-1-(5-phosphoribosyl)imidazole-4-carboxamide => 5-Amino-1-(5-Phospho-D-ribosyl)imidazole-4-carboxamide + D-erythro-1-(Imidazol-4-yl)glycerol 3-phosphate + L-Glutamate + H+ | cytosol | 2.4.2.-, 4.1.3.- | k141_516_14 or k141_516_16 or (k141_516_14 and k141_516_16) | -
Imidazoleglycerol-phosphate dehydratase | D-erythro-1-(Imidazol-4-yl)glycerol 3-phosphate => H2O + 3-(Imidazol-4-yl)-2-oxopropyl phosphate | cytosol | 4.2.1.19 | k141_516_13 | -
Histidinol-phosphate transaminase | L-Glutamate + 3-(Imidazol-4-yl)-2-oxopropyl phosphate => 2-Oxoglutarate + L-Histidinol phosphate | cytosol | 2.6.1.9 | k141_466_257 or k141_516_12 or k141_642_20 or k141_795_2 | -
Histidinol-phosphatase | H2O + L-Histidinol phosphate => L-Histidinol + Phosphate | cytosol | 3.1.3.15 | k141_232_55 or k141_516_13 | -
Histidinol dehydrogenase, cytosol | H2O + L-Histidinol + 2 Nicotinamide adenine dinucleotide => 3 H+ + L-Histidine + 2 Nicotinamide adenine dinucleotide - reduced | cytosol | 1.1.1.23 | k141_516_11 | -
Histidase r | L-Histidine => Ammonium + Urocanate | cytosol | 4.3.1.3 | - | -
Urocanase | H2O + Urocanate => 4-Imidazolone-5-propanoate | cytosol | 4.2.1.49 | - | -
Histidinol dehydrogenase | H2O + L-Histidinol + 2 Nicotinamide adenine dinucleotide => 3 H+ + L-Histidine + 2 Nicotinamide adenine dinucleotide - reduced | cytosol | 1.1.1.23 | k141_516_11 | -
Histidinol dehydrogenase step (Histidinal forming) | L-Histidinol + Nicotinamide adenine dinucleotide <=> H+ + L-histidinal + Nicotinamide adenine dinucleotide - reduced | cytosol | - | k141_516_11 | -
Histidinol dehydrogenase (histidine forming) | H2O + L-histidinal + Nicotinamide adenine dinucleotide => 2 H+ + L-Histidine + Nicotinamide adenine dinucleotide - reduced | cytosol | - | k141_516_11 | -

Genes: k141_516_10, k141_516_11, k141_232_55, k141_516_13, k141_466_257, k141_516_12, k141_642_20, k141_795_2, k141_516_14, k141_516_16, k141_516_17, k141_551_20, k141_516_15, k141_293_31, k141_338_36